# Cardiolipin Biosynthesis CL(i-12:0/i-12:0/i-14:0/15:0) (SMP0554481)

Organism: Bos taurus
Category: Metabolite Pathway / Metabolic
Propagated by homology from SMP0376354

## Reactions among these elements
1. Dihydroxyacetone phosphate + NADH => Glycerol 3-phosphate + NAD; enzyme: Glycerol-3-phosphate dehydrogenase [NAD(+)], cytoplasmic (GPD1)
2. Isododecanoyl-CoA + Glycerol 3-phosphate => Coenzyme A + LysoPA(i-12:0/0:0); enzyme: Glycerol-3-phosphate acyltransferase
3. LysoPA(i-12:0/0:0) + Isododecanoyl-CoA => PA(i-12:0/i-12:0) + Coenzyme A; enzyme: 1-Acyl-sn-glycerol-3-phosphate acyltransferase epsilon
4. Cytidine triphosphate + PA(i-12:0/i-12:0) => Pyrophosphate + CDP-DG(i-12:0/i-12:0); enzyme: Phosphatidate cytidylyltransferase 2
5. CDP-DG(i-12:0/i-12:0) + Glycerol 3-phosphate => PGP(i-12:0/i-12:0) + Cytidine monophosphate; enzyme: CDP-diacylglycerol--glycerol-3-phosphate 3-phosphatidyltransferase, mitochondrial

## Proteins
Glycerol-3-phosphate dehydrogenase [NAD(+)], cytoplasmic (GPD1, Q5EA88); Glycerol-3-phosphate dehydrogenase [NAD(+)], cytoplasmic (GPD1, Q2HJE6); Phosphatidate cytidylyltransferase 2 (CDS2, A0JNC1); CDP-diacylglycerol--glycerol-3-phosphate 3-phosphatidyltransferase, mitochondrial (PGS1, Q2KJ28); Glycerol-3-phosphate acyltransferase; 1-Acyl-sn-glycerol-3-phosphate acyltransferase epsilon; Phosphatidylglycerophosphatase and protein-tyrosine phosphatase 1; Cardiolipin synthase

## Genes in the diagram
GPAM, AGPAT4, PTPMT1, CRLS1

## Metabolites
CDP-DG(i-12:0/i-12:0); Coenzyme A; Cytidine monophosphate; Cytidine triphosphate; Dihydroxyacetone phosphate; Glycerol 3-phosphate; Hydrogen Ion; Isododecanoyl-CoA; LysoPA(i-12:0/0:0); NAD; NADH; PA(i-12:0/i-12:0); PG(16:0/16:0); PGP(i-12:0/i-12:0); Phosphate; Pyrophosphate; Water

## Summary
Cardiolipin (CL) is an important component of the inner mitochondrial membrane where it constitutes about 20% of the total lipid composition. It is essential for the optimal function of numerous enzymes that are involved in mitochondrial energy metabolism (Wikipedia). Cardiolipin biosynthesis occurs mainly in the mitochondria, but there also exists an alternative synthesis route for CDP-diacylglycerol that takes place in the endoplasmic reticulum. This second route may supplement this pathway. All membrane-localized enzymes are coloured dark green in the image. First, dihydroxyacetone phosphate (or glycerone phosphate) from glycolysis is used by the cytosolic enzyme glycerol-3-phosphate dehydrogenase [NAD(+)] to synthesize sn-glycerol 3-phosphate. Second, the mitochondrial outer membrane enzyme glycerol-3-phosphate acyltransferase esterifies an acyl-group to the sn-1 position of sn-glycerol 3-phosphate to form 1-acyl-sn-glycerol 3-phosphate (lysophosphatidic acid or LPA). Third, the enzyme 1-acyl-sn-glycerol-3-phosphate acyltransferase converts LPA into phosphatidic acid (PA or 1,2-diacyl-sn-glycerol 3-phosphate) by esterifying an acyl-group to the sn-2 position of the glycerol backbone. PA is then transferred to the inner mitochondrial membrane to continue cardiolipin synthesis. Fourth, magnesium-dependent phosphatidate cytidylyltransferase catalyzes the conversion of PA into CDP-diacylglycerol. Fifth, CDP-diacylglycerol--glycerol-3-phosphate 3-phosphatidyltransferase synthesizes phosphatidylglycerophosphate (PGP). Sixth, phosphatidylglycerophosphatase and protein-tyrosine phosphatase dephosphorylates PGP to form phosphatidylglycerol (PG). Last, cardiolipin synthase catalyzes the synthesis of cardiolipin by transferring a phosphatidyl group from a second CDP-diacylglycerol to PG. It requires a divalent metal cation cofactor.

## References
PMID 16305752, PMID 16276094, PMID 19393038